Cardiolipin Biosynthesis CL(18:0/16:1(9Z)/20:3(11Z,14Z,17Z)/18:1(9Z)) (SMP0643452)

Organism: Rattus norvegicus
Category: Metabolite Pathway / Metabolic
Propagated by homology from SMP0212280

Description
Cardiolipin (CL) is an important component of the inner mitochondrial membrane where it constitutes about 20% of the total lipid composition. It is essential for the optimal function of numerous enzymes that are involved in mitochondrial energy metabolism (Wikipedia). Cardiolipin biosynthesis occurs mainly in the mitochondria, but there also exists an alternative synthesis route for CDP-diacylglycerol that takes place in the endoplasmic reticulum. This second route may supplement this pathway. All membrane-localized enzymes are coloured dark green in the image. First, dihydroxyacetone phosphate (or glycerone phosphate) from glycolysis is used by the cytosolic enzyme glycerol-3-phosphate dehydrogenase [NAD(+)] to synthesize sn-glycerol 3-phosphate. Second, the mitochondrial outer membrane enzyme glycerol-3-phosphate acyltransferase esterifies an acyl-group to the sn-1 position of sn-glycerol 3-phosphate to form 1-acyl-sn-glycerol 3-phosphate (lysophosphatidic acid or LPA). Third, the enzyme 1-acyl-sn-glycerol-3-phosphate acyltransferase converts LPA into phosphatidic acid (PA or 1,2-diacyl-sn-glycerol 3-phosphate) by esterifying an acyl-group to the sn-2 position of the glycerol backbone. PA is then transferred to the inner mitochondrial membrane to continue cardiolipin synthesis. Fourth, magnesium-dependent phosphatidate cytidylyltransferase catalyzes the conversion of PA into CDP-diacylglycerol. Fifth, CDP-diacylglycerol--glycerol-3-phosphate 3-phosphatidyltransferase synthesizes phosphatidylglycerophosphate (PGP). Sixth, phosphatidylglycerophosphatase and protein-tyrosine phosphatase dephosphorylates PGP to form phosphatidylglycerol (PG). Last, cardiolipin synthase catalyzes the synthesis of cardiolipin by transferring a phosphatidyl group from a second CDP-diacylglycerol to PG. It requires a divalent metal cation cofactor.

References
PMID 15057822, PMID 22673903, PMID 15489334, PMID 15632090